Redox Metabolism in Lactobacillus paracasei subsp paracasei JCM 8130
Subsystem of EMBL GEMs Lactobacillus paracasei subsp paracasei JCM 8130, a genome-scale metabolic model of Lactobacillus paracasei subsp paracasei JCM 8130. It holds 3 reactions and 1 gene.
The model file names no subsystems; reactions are grouped by the subsystem or pathway that their identifiers have in BiGG, VMH, KEGG or MetaCyc, so a group may be only a fragment of its pathway.

- Formaldehyde + H2O + NAD+ → Formate + 2 H+ + NADH in the cytosol. Aldehyde dehydrogenase  formaldehyde  NAD (EC 1.2.1.46), encoded by WP_003661892.1.
- NADP+ + 2 Mycothiol (reduced) ⇌ H+ + NADPH + Mycothiol (oxidized - dimer) in the cytosol. MYCTR, no gene assigned.
- Oxidized glutathione + 2 Mycothiol (reduced) ⇌ 2 Reduced glutathione + Mycothiol (oxidized - dimer) in the cytosol. MYCTR2, no gene assigned.